One subsystem of AGORA2 Ruminococcus sp 5 1 39BFAA, a genome-scale metabolic model of Ruminococcus sp 5 1 39BFAA, version 2.01: 4 reactions and 1 gene.

1. Glycochenodeoxycholate hydrolysis by bile salt hydrolase (EC 3.5.1.24)
   glycochenodeoxycholate + H2O -> chenodeoxycholate + Glycine + H+  (extracellular space)
   Genes: 457412.4.2634.peg

2. Glycocholate hydrolysis by bile salt hydrolase (EC 3.5.1.24)
   glycocholate + H2O -> Cholate + Glycine + H+  (extracellular space)
   Genes: 457412.4.2634.peg

3. Taurochenodeoxycholate hydrolysis by bile salt hydrolase (EC 3.5.1.24, EC 3.5.1.74)
   H2O + taurochenodeoxycholate -> chenodeoxycholate + H+ + Taurine  (extracellular space)
   Genes: 457412.4.2634.peg

4. Taurocholate hydrolysis by bile salt hydrolase (EC 3.5.1.24)
   H2O + taurocholate -> Cholate + H+ + Taurine  (extracellular space)
   Genes: 457412.4.2634.peg

Subsystem: Bile acid metabolism